AGORA2 Streptococcus pneumoniae SPN7465: Vitamin B12 metabolism
Organism: Streptococcus pneumoniae SPN7465
11 reactions and 1 gene.

1. adenosylcobyric acid synthase (glutamine-hydrolysing) (ADCYRS), EC 6.3.5.10
   Adenosyl cobyrinate diamide + 4 ATP + 4 L-glutamine + 4 H2O -> adenosyl-cobyric acid + 4 ADP + 4 L-glutamate + 4 H+ + 4 phosphate  (cytosol)
   Genes: 869313.3.1750.peg
   MetaNetX MNXR81554

2. Cobinamide adenyltransferase (CBIAT), EC 2.5.1.17
   ATP + Cobinamide + H+ <-> Adenosyl cobinamide + triphosphate(5-)  (cytosol)
   MetaNetX MNXR81868

3. Adenosyl cobinamide kinase (ADOCBIK), EC 2.7.1.156
   Adenosyl cobinamide + ATP -> Adenosyl cobinamide phosphate + ADP + H+  (cytosol)
   MetaNetX MNXR81559

4. Adenosyl cobinamide phosphate guanyltransferase (ACBIPGT), EC 2.7.1.156
   Adenosyl cobinamide phosphate + GTP + H+ -> Adenosine-GDP-cobinamide + Diphosphate  (cytosol)
   MetaNetX MNXR356

5. Adenosylcobalamin 5-phosphate synthase (ADOCBLS), EC 3.1.3.73
   Adenosine-GDP-cobinamide + N1-(alpha-D-ribosyl)-5,6-dimethylbenzimidazole -> Adenosylcobalamin + GMP + H+  (cytosol)
   MetaNetX MNXR81563

6. Oxygen Independent coproporphyrinogen-III oxidase (CPPPGO2), EC 1.3.99.22
   2 S-Adenosyl-L-methionine + Coproporphyrinogen III -> 2 CO2 + 2 5-Deoxyadenosine + 2 L-methionine + Protoporphyrinogen IX  (cytosol)
   MetaNetX MNXR1273

7. protoporphyrinogen oxidase (anaerobic) (PPPGO3), EC 1.3.3.4
   3 Fumarate + Protoporphyrinogen IX -> Protoporphyrin + 3 Succinate  (cytosol)
   MetaNetX MNXR69778

8. alpha-ribazole 5-phosphate phosphatase (RZ5PP), EC 3.1.3.-
   N1-(5-Phospho-alpha-D-ribosyl)-5,6-dimethylbenzimidazole + H2O -> phosphate + N1-(alpha-D-ribosyl)-5,6-dimethylbenzimidazole  (cytosol)
   MetaNetX MNXR4671

9. uroporphyrinogen methyltransferase (UPP3MT), EC 2.1.1.107
   2 S-Adenosyl-L-methionine + Uroporphyrinogen III -> 2 S-Adenosyl-L-homocysteine + dihydrosirohydrochlorin + H+  (cytosol)
   MetaNetX MNXR5286

10. sirohydrochlorin dehydrogenase (NAD) (SHCHD2), EC 1.3.1.76, 2.1.1.107
   dihydrosirohydrochlorin + NAD+ -> H+ + NADH + sirohydrochlorin  (cytosol)
   MetaNetX MNXR69898

11. sirohydrochlorin ferrochelatase (SHCHF), EC 2.1.1.107, 1.3.1.76, 4.99.1.4
   Fe2+ + sirohydrochlorin -> 3 H+ + Siroheme  (cytosol)
   MetaNetX MNXR69900